A KEGG organism pathway
Organism: Pectobacterium atrosepticum SCRI1043 (Prokaryotes > Bacteria > Enterobacteria > Pectobacterium)
Derived from the reference map by orthology, which does not show that the pathway is active here.

Reaction sequence 1
Step 1: D-Erythrose 4-phosphate <=> 4-Phospho-D-erythronate. D-Erythrose 4-phosphate + NAD+ + H2O <=> 4-Phospho-D-erythronate + NADH + H+ (R01825, EC 1.2.1.72). Catalysed by D-erythrose 4-phosphate dehydrogenase: epd (ECA3913).
Step 2: 4-Phospho-D-erythronate <=> 2-Oxo-3-hydroxy-4-phosphobutanoate. 4-Phospho-D-erythronate + NAD+ <=> 2-Oxo-3-hydroxy-4-phosphobutanoate + NADH + H+ (R04210, EC 1.1.1.290). Catalysed by erythronate-4-phosphate dehydrogenase: pdxB (ECA3060).
Step 3: 2-Oxo-3-hydroxy-4-phosphobutanoate <=> O-Phospho-4-hydroxy-L-threonine. O-Phospho-4-hydroxy-L-threonine + 2-Oxoglutarate <=> 2-Oxo-3-hydroxy-4-phosphobutanoate + L-Glutamate (R05085, EC 2.6.1.52). Catalysed by phosphoserine aminotransferase: serC (ECA2594).
Step 4: O-Phospho-4-hydroxy-L-threonine => 2-Amino-3-oxo-4-phosphonooxybutyrate. O-Phospho-4-hydroxy-L-threonine + NAD+ <=> 2-Amino-3-oxo-4-phosphonooxybutyrate + NADH + H+ (R05681, EC 1.1.1.262). Catalysed by 4-hydroxythreonine-4-phosphate dehydrogenase: pdxA (ECA3858).
Step 5: 2-Amino-3-oxo-4-phosphonooxybutyrate => 3-Amino-2-oxopropyl phosphate. 2-Amino-3-oxo-4-phosphonooxybutyrate <=> 3-Amino-2-oxopropyl phosphate + CO2 (R07406, EC 1.1.1.262). Catalysed by 4-hydroxythreonine-4-phosphate dehydrogenase: pdxA.
Step 6: 3-Amino-2-oxopropyl phosphate => Pyridoxine phosphate. 3-Amino-2-oxopropyl phosphate + 1-Deoxy-D-xylulose 5-phosphate <=> Pyridoxine phosphate + Orthophosphate + 2 H2O (R05838, EC 2.6.99.2). Catalysed by pyridoxine 5-phosphate synthase: pdxJ (ECA3275).
Step 7: Pyridoxine phosphate => Pyridoxal phosphate. Pyridoxine phosphate + Oxygen <=> Hydrogen peroxide + Pyridoxal phosphate (R00278, EC 1.4.3.5). Catalysed by pyridoxamine 5'-phosphate oxidase: pdxH (ECA1935).

Further reactions
  O-Phospho-4-hydroxy-L-threonine => 4-Hydroxy-L-threonine. O-Phospho-4-hydroxy-L-threonine + H2O <=> 4-Hydroxy-L-threonine + Orthophosphate (R05086, EC 4.2.3.1). Catalysed by threonine synthase: thrC (ECA3889).
  Pyridoxal => Pyridoxal phosphate. ATP + Pyridoxal <=> ADP + Pyridoxal phosphate (R00174, EC 2.7.1.35). Catalysed by pyridoxine kinase: pdxY (ECA1937).
  Pyridoxine <=> Pyridoxal. Pyridoxine + Oxygen <=> Pyridoxal + Hydrogen peroxide (R01711, EC 1.4.3.5). Catalysed by pyridoxamine 5'-phosphate oxidase: pdxH.
  Pyridoxine => Pyridoxine phosphate. ATP + Pyridoxine <=> ADP + Pyridoxine phosphate (R01909, EC 2.7.1.35). Catalysed by pyridoxine kinase: pdxY.
  Pyridoxamine phosphate => Pyridoxal phosphate. Pyridoxamine phosphate + H2O + Oxygen <=> Pyridoxal phosphate + Ammonia + Hydrogen peroxide (R00277, EC 1.4.3.5). Catalysed by pyridoxamine 5'-phosphate oxidase: pdxH.
  Pyridoxamine <=> Pyridoxal. Pyridoxamine + H2O + Oxygen <=> Pyridoxal + Ammonia + Hydrogen peroxide (R01710, EC 1.4.3.5). Catalysed by pyridoxamine 5'-phosphate oxidase: pdxH.
  Pyridoxamine => Pyridoxamine phosphate. ATP + Pyridoxamine <=> ADP + Pyridoxamine phosphate (R02493, EC 2.7.1.35). Catalysed by pyridoxine kinase: pdxY.

The pathway described above: Vitamin B6 metabolism - Pectobacterium atrosepticum SCRI1043
KEGG pathway eca00750
Class: Metabolism > Metabolism of cofactors and vitamins

Modules complete in this genome
  Pyridoxal phosphate biosynthesis, erythrose-4P => pyridoxal-P (M00124)
